One subsystem of TRUNC_070 (petemeng/metagenomics-best-practices), a genome-scale metabolic model of an organism or community that the file does not name: 70 reactions and 10 genes.

reaction | equation | compartment | EC | gene rule | PMID
Dodecanoyl-[acyl-carrier protein]:malonyl-CoA C-acyltransferase(decarboxylating, oxoacyl- and enoyl-reducing) | H+ + NADH + (2E)-Dodecenoyl-[acp] → NAD + Dodecanoyl-ACP | cytosol | 2.3.1.85, 2.3.1.86 | TRUNC_070__k141_30242_2 or TRUNC_070__k141_31794_20 or TRUNC_070__k141_42102_23 or TRUNC_070__k141_45374_28 or TRUNC_070__k141_56029_38 | -
dodecanoyl-[acyl-carrier-protein]:malonyl-[acyl-carrier-protein] C-acyltransferase (decarboxylating) | H+ + Dodecanoyl-ACP + Malonyl-acyl-carrierprotein- → CO2 + 3-oxotetradecanoyl-acp + ACP | cytosol | 2.3.1.179, 2.3.1.41 | TRUNC_070__k141_30242_2 or TRUNC_070__k141_31794_20 or TRUNC_070__k141_45374_15 or TRUNC_070__k141_45374_20 or TRUNC_070__k141_45374_28 or TRUNC_070__k141_50134_136 or TRUNC_070__k141_56029_38 | -
(3R)-3-Hydroxytetradecanoyl-[acyl-carrier-protein]:NADP+ oxidoreductase | NADP + HMA ⇌ H+ + NADPH + 3-oxotetradecanoyl-acp | cytosol | 2.3.1.85, 2.3.1.86 | TRUNC_070__k141_30242_2 or TRUNC_070__k141_31794_20 or TRUNC_070__k141_45374_17 or TRUNC_070__k141_45374_28 or TRUNC_070__k141_56029_38 | -
Dodecanoyl-[acyl-carrier-protein] hydrolase | H2O + Dodecanoyl-ACP → H+ + ACP + ddca | cytosol | 3.1.2.14 | - | -
(3R)-3-Hydroxybutanoyl-[acyl-carrier-protein] hydro-lyase | (R)-3-Hydroxybutanoyl-[acyl-carrier protein] → H2O + But-2-enoyl-[acyl-carrier protein] | cytosol | 4.2.1.59 | TRUNC_070__k141_38121_33 | -
Butyryl-[acyl-carrier protein]:malonyl-CoA C-acyltransferase(decarboxylating, oxoacyl- and enoyl-reducing) | H+ + NADH + But-2-enoyl-[acyl-carrier protein] → NAD + Butyryl-ACP | cytosol | 2.3.1.85, 2.3.1.86 | TRUNC_070__k141_30242_2 or TRUNC_070__k141_31794_20 or TRUNC_070__k141_42102_23 or TRUNC_070__k141_45374_28 or TRUNC_070__k141_56029_38 | -
butyryl-[acyl-carrier protein]:malonyl-[acyl-carrier-protein] C-acyltransferase (decarboxylating) | H+ + Butyryl-ACP + Malonyl-acyl-carrierprotein- → CO2 + 3-Oxohexanoyl-[acp] + ACP | cytosol | 2.3.1.179, 2.3.1.41 | TRUNC_070__k141_30242_2 or TRUNC_070__k141_31794_20 or TRUNC_070__k141_45374_15 or TRUNC_070__k141_45374_20 or TRUNC_070__k141_45374_28 or TRUNC_070__k141_50134_136 or TRUNC_070__k141_56029_38 | -
(3R)-3-Hydroxyhexanoyl-[acyl-carrier-protein]:NADP+ oxidoreductase | NADP + D-3-Hydroxyhexanoyl-[acp] ⇌ H+ + NADPH + 3-Oxohexanoyl-[acp] | cytosol | 2.3.1.85, 2.3.1.86 | TRUNC_070__k141_30242_2 or TRUNC_070__k141_31794_20 or TRUNC_070__k141_45374_17 or TRUNC_070__k141_45374_28 or TRUNC_070__k141_56029_38 | -
3-hydroxyacyl-[acyl-carrier-protein] dehydratase (n-C4:0) | (R)-3-Hydroxyacyl-[acyl-carrier protein] ⇌ H2O + But-2-enoyl-[acyl-carrier protein] | cytosol | 4.2.1.59 | TRUNC_070__k141_38121_33 | -
(3R)-3-Hydroxybutanoyl-[acyl-carrier-protein] hydro-lyase | D-3-Hydroxyhexanoyl-[acp] ⇌ H2O + (2E)-Hexenoyl-[acp] | cytosol | 2.3.1.85, 2.3.1.86 | TRUNC_070__k141_30242_2 or TRUNC_070__k141_31794_20 or TRUNC_070__k141_38121_33 or TRUNC_070__k141_45374_28 or TRUNC_070__k141_56029_38 | -
Hexanoyl-[acyl-carrier protein]:malonyl-CoA C-acyltransferase(decarboxylating, oxoacyl- and enoyl-reducing) | H+ + NADH + (2E)-Hexenoyl-[acp] → NAD + Hexanoyl-ACP | cytosol | 2.3.1.85, 2.3.1.86 | TRUNC_070__k141_30242_2 or TRUNC_070__k141_31794_20 or TRUNC_070__k141_42102_23 or TRUNC_070__k141_45374_28 or TRUNC_070__k141_56029_38 | -
hexanoyl-[acyl-carrier protein]:malonyl-[acyl-carrier-protein] C-acyltransferase (decarboxylating) | H+ + Hexanoyl-ACP + Malonyl-acyl-carrierprotein- → CO2 + 3-oxooctanoyl-acp + ACP | cytosol | 2.3.1.179, 2.3.1.41 | TRUNC_070__k141_30242_2 or TRUNC_070__k141_31794_20 or TRUNC_070__k141_45374_15 or TRUNC_070__k141_45374_20 or TRUNC_070__k141_45374_28 or TRUNC_070__k141_50134_136 or TRUNC_070__k141_56029_38 | -
(3R)-3-Hydroxyoctanoyl-[acyl-carrier-protein]:NADP+ oxidoreductase | NADP + (R)-3-Hydroxyoctanoyl-[acyl-carrier protein] ⇌ H+ + NADPH + 3-oxooctanoyl-acp | cytosol | 2.3.1.85, 2.3.1.86 | TRUNC_070__k141_30242_2 or TRUNC_070__k141_31794_20 or TRUNC_070__k141_45374_17 or TRUNC_070__k141_45374_28 or TRUNC_070__k141_56029_38 | -
(3R)-3-Hydroxypalmitoyl-[acyl-carrier-protein] hydro-lyase | R-3-hydroxypalmitoyl-acyl-carrierprotein- ⇌ H2O + (2E)-Hexadecenoyl-[acp] | cytosol | 2.3.1.85, 2.3.1.86 | TRUNC_070__k141_30242_2 or TRUNC_070__k141_31794_20 or TRUNC_070__k141_38121_33 or TRUNC_070__k141_45374_28 or TRUNC_070__k141_56029_38 | -
Hexadecanoyl-[acyl-carrier protein]:malonyl-CoA C-acyltransferase(decarboxylating, oxoacyl- and enoyl-reducing) | H+ + NADH + (2E)-Hexadecenoyl-[acp] → NAD + hexadecanoyl-acp | cytosol | 2.3.1.85, 2.3.1.86 | TRUNC_070__k141_30242_2 or TRUNC_070__k141_31794_20 or TRUNC_070__k141_42102_23 or TRUNC_070__k141_45374_28 or TRUNC_070__k141_56029_38 | -
trans hexadecenoyl-[acp] reductase | H+ + NADH + (2E)-Hexadecenoyl-[acp] → NAD + Palmitoyl-ACP | cytosol | 1.3.1.9 | TRUNC_070__k141_42102_23 | -
(3R)-3-Hydroxybutanoyl-[acyl-carrier-protein] hydro-lyase | (R)-3-Hydroxyoctanoyl-[acyl-carrier protein] → H2O + (2E)-Octenoyl-[acp] | cytosol | 2.3.1.85, 2.3.1.86 | TRUNC_070__k141_30242_2 or TRUNC_070__k141_31794_20 or TRUNC_070__k141_38121_33 or TRUNC_070__k141_45374_28 or TRUNC_070__k141_56029_38 | -
Octanoyl-[acyl-carrier protein]:malonyl-CoA C-acyltransferase(decarboxylating, oxoacyl- and enoyl-reducing) | H+ + NADH + (2E)-Octenoyl-[acp] → NAD + Octanoyl-ACP | cytosol | 2.3.1.85, 2.3.1.86 | TRUNC_070__k141_30242_2 or TRUNC_070__k141_31794_20 or TRUNC_070__k141_42102_23 or TRUNC_070__k141_45374_28 or TRUNC_070__k141_56029_38 | -
Octanoyl-[acyl-carrier protein]:malonyl-[acyl-carrier-protein] C-acyltransferase (decarboxylating) | H+ + Octanoyl-ACP + Malonyl-acyl-carrierprotein- → CO2 + 3-oxodecanoyl-acp + ACP | cytosol | 2.3.1.179, 2.3.1.41 | TRUNC_070__k141_30242_2 or TRUNC_070__k141_31794_20 or TRUNC_070__k141_45374_15 or TRUNC_070__k141_45374_20 or TRUNC_070__k141_45374_28 or TRUNC_070__k141_50134_136 or TRUNC_070__k141_56029_38 | -
(3R)-3-Hydroxydecanoyl-[acyl-carrier-protein]:NADP+ oxidoreductase | H+ + NADPH + 3-oxodecanoyl-acp → NADP + (R)-3-Hydroxydecanoyl-[acyl-carrier protein] | cytosol | 2.3.1.85, 2.3.1.86 | TRUNC_070__k141_30242_2 or TRUNC_070__k141_31794_20 or TRUNC_070__k141_45374_17 or TRUNC_070__k141_45374_28 or TRUNC_070__k141_56029_38 | -
(3R)-3-Hydroxybutanoyl-[acyl-carrier-protein] hydro-lyase | (R)-3-Hydroxydecanoyl-[acyl-carrier protein] ⇌ H2O + (2E)-Decenoyl-[acp] | cytosol | 2.3.1.85, 2.3.1.86 | TRUNC_070__k141_30242_2 or TRUNC_070__k141_31794_20 or TRUNC_070__k141_38121_33 or TRUNC_070__k141_45374_28 or TRUNC_070__k141_56029_38 | -
Decanoyl-[acyl-carrier protein]:malonyl-CoA C-acyltransferase(decarboxylating, oxoacyl- and enoyl-reducing) | H+ + NADH + (2E)-Decenoyl-[acp] → NAD + Decanoyl-ACP | cytosol | 2.3.1.85, 2.3.1.86 | TRUNC_070__k141_30242_2 or TRUNC_070__k141_31794_20 or TRUNC_070__k141_42102_23 or TRUNC_070__k141_45374_28 or TRUNC_070__k141_56029_38 | -
Decanoyl-[acyl-carrier protein]:malonyl-[acyl-carrier-protein] C-acyltransferase (decarboxylating) | H+ + Decanoyl-ACP + Malonyl-acyl-carrierprotein- → CO2 + 3-oxododecanoyl-acp + ACP | cytosol | 2.3.1.179, 2.3.1.41 | TRUNC_070__k141_30242_2 or TRUNC_070__k141_31794_20 or TRUNC_070__k141_45374_15 or TRUNC_070__k141_45374_20 or TRUNC_070__k141_45374_28 or TRUNC_070__k141_50134_136 or TRUNC_070__k141_56029_38 | -
(3R)-3-Hydroxydodecanoyl-[acyl-carrier-protein]:NADP+ oxidoreductase | NADP + D-3-Hydroxydodecanoyl-[acp] ⇌ H+ + NADPH + 3-oxododecanoyl-acp | cytosol | 2.3.1.85, 2.3.1.86 | TRUNC_070__k141_30242_2 or TRUNC_070__k141_31794_20 or TRUNC_070__k141_45374_17 or TRUNC_070__k141_45374_28 or TRUNC_070__k141_56029_38 | -
fatty-acyl-ACP hydrolase | H2O + Decanoyl-ACP → H+ + ACP + Decanoate | cytosol | 3.1.2.14 | - | -
fatty-acyl-ACP hydrolase | H2O + Octanoyl-ACP → H+ + ACP + octanoate | cytosol | 3.1.2.14 | - | -
(3R)-3-Hydroxypalmitoyl-[acyl-carrier-protein] hydro-lyase | HMA ⇌ H2O + (2E)-Tetradecenoyl-[acp] | cytosol | 2.3.1.85, 2.3.1.86 | TRUNC_070__k141_30242_2 or TRUNC_070__k141_31794_20 or TRUNC_070__k141_38121_33 or TRUNC_070__k141_45374_28 or TRUNC_070__k141_56029_38 | -
Tetradecanoyl-[acyl-carrier protein]:malonyl-CoA C-acyltransferase(decarboxylating, oxoacyl- and enoyl-reducing) | H+ + NADH + (2E)-Tetradecenoyl-[acp] → NAD + Myristoyl-ACP | cytosol | 2.3.1.85, 2.3.1.86 | TRUNC_070__k141_30242_2 or TRUNC_070__k141_31794_20 or TRUNC_070__k141_42102_23 or TRUNC_070__k141_45374_28 or TRUNC_070__k141_56029_38 | -
Tetradecanoyl-[acyl-carrier protein]:malonyl-[acyl-carrier-protein] C-acyltransferase (decarboxylating) | H+ + Myristoyl-ACP + Malonyl-acyl-carrierprotein- → CO2 + 3-oxohexadecanoyl-acp + ACP | cytosol | 2.3.1.179, 2.3.1.41 | TRUNC_070__k141_30242_2 or TRUNC_070__k141_31794_20 or TRUNC_070__k141_45374_15 or TRUNC_070__k141_45374_20 or TRUNC_070__k141_45374_28 or TRUNC_070__k141_50134_136 or TRUNC_070__k141_56029_38 | -
(3R)-3-Hydroxypalmitoyl-[acyl-carrier-protein]:NADP+ oxidoreductase | NADP + R-3-hydroxypalmitoyl-acyl-carrierprotein- ⇌ H+ + NADPH + 3-oxohexadecanoyl-acp | cytosol | 2.3.1.85, 2.3.1.86 | TRUNC_070__k141_30242_2 or TRUNC_070__k141_31794_20 or TRUNC_070__k141_45374_17 or TRUNC_070__k141_45374_28 or TRUNC_070__k141_56029_38 | -
fatty-acyl-ACP hydrolase | H2O + Myristoyl-ACP → H+ + ACP + Myristic acid | cytosol | 3.1.2.14 | - | -
(3R)-3-Hydroxybutanoyl-[acyl-carrier protein]:NADP+ oxidoreductase | NADP + (R)-3-Hydroxybutanoyl-[acyl-carrier protein] ⇌ H+ + NADPH + Acetoacetyl-ACP | cytosol | 2.3.1.85, 2.3.1.86 | TRUNC_070__k141_30242_2 or TRUNC_070__k141_31794_20 or TRUNC_070__k141_45374_17 or TRUNC_070__k141_45374_28 or TRUNC_070__k141_56029_38 | -
Acyl-[acyl-carrier-protein]:malonyl-[acyl-carrier-protein] C-acyltransferase (decarboxylating) | H+ + Malonyl-acyl-carrierprotein- + Acetyl-ACP → CO2 + Acetoacetyl-ACP + ACP | cytosol | 2.3.1.179, 2.3.1.41 | TRUNC_070__k141_30242_2 or TRUNC_070__k141_31794_20 or TRUNC_070__k141_45374_15 or TRUNC_070__k141_45374_20 or TRUNC_070__k141_45374_28 or TRUNC_070__k141_50134_136 or TRUNC_070__k141_56029_38 | -
4-methyl-3-oxo-hexanoyl-ACP:NADP+ oxidoreductase | H+ + NADPH + 4-methyl-3-oxo-hexanoyl-ACP ⇌ NADP + 4-methyl-3-hydroxy-hexanoyl-ACP | cytosol | 1.1.1.100 | TRUNC_070__k141_45374_17 | -
6-methyl-3-oxo-octanoyl-ACP:NADP+ oxidoreductase | H+ + NADPH + 6-methyl-3-oxo-octanoyl-ACP ⇌ NADP + 6-methyl-3-hydroxy-octanoyl-ACP | cytosol | 1.1.1.100 | TRUNC_070__k141_45374_17 | -
8-methyl-3-oxo-decanoyl-ACP:NADP+ oxidoreductase | H+ + NADPH + 8-methyl-3-oxo-decanoyl-ACP ⇌ NADP + 8-methyl-3-hydroxy-decanoyl-ACP | cytosol | 1.1.1.100 | TRUNC_070__k141_45374_17 | -
10-methyl-3-oxo-dodecanoyl-ACP:NADP+ oxidoreductase | H+ + NADPH + 10-methyl-3-oxo-dodecanoyl-ACP ⇌ NADP + 10-methyl-3-hydroxy-dodecanoyl-ACP | cytosol | 1.1.1.100 | TRUNC_070__k141_45374_17 | -
12-methyl-3-oxo-tetra-decanoyl-ACP:NADP+ oxidoreductase | H+ + NADPH + 12-methyl-3-oxo-tetra-decanoyl-ACP ⇌ NADP + 12-methyl-3-hydroxy-tetra-decanoyl-ACP | cytosol | 1.1.1.100 | TRUNC_070__k141_45374_17 | -
14-methyl-3-oxo-hexa-decanoyl-ACP:NADP+ oxidoreductase | H+ + NADPH + 14-methyl-3-oxo-hexa-decanoyl-ACP ⇌ NADP + 14-methyl-3-hydroxy-hexa-decanoyl-ACP | cytosol | 1.1.1.100 | TRUNC_070__k141_45374_17 | -
5-methyl-3-oxo-hexanoyl-ACP:NADP+ oxidoreductase | H+ + NADPH + 5-methyl-3-oxo-hexanoyl-ACP ⇌ NADP + 5-methyl-3-hydroxy-hexanoyl-ACP | cytosol | 1.1.1.100 | TRUNC_070__k141_45374_17 | -
7-methyl-3-oxo-octanoyl-ACP:NADP+ oxidoreductase | H+ + NADPH + 7-methyl-3-oxo-octanoyl-ACP ⇌ NADP + 7-methyl-3-hydroxy-octanoyl-ACP | cytosol | 1.1.1.100 | TRUNC_070__k141_45374_17 | -
9-methyl-3-oxo-decanoyl-ACP:NADP+ oxidoreductase | H+ + NADPH + 9-methyl-3-oxo-decanoyl-ACP ⇌ NADP + 9-methyl-3-hydroxy-decanoyl-ACP | cytosol | 1.1.1.100 | TRUNC_070__k141_45374_17 | -
11-methyl-3-oxo-dodecanoyl-ACP:NADP+ oxidoreductase | H+ + NADPH + 11-methyl-3-oxo-dodecanoyl-ACP ⇌ NADP + 11-methyl-3-hydroxy-dodecanoyl-ACP | cytosol | 1.1.1.100 | TRUNC_070__k141_45374_17 | -
13-methyl-3-oxo-tetra-decanoyl-ACP:NADP+ oxidoreductase | H+ + NADPH + 13-methyl-3-oxo-tetra-decanoyl-ACP ⇌ NADP + 13-methyl-3-hydroxy-tetra-decanoyl-ACP | cytosol | 1.1.1.100 | TRUNC_070__k141_45374_17 | -
15-methyl-3-oxo-hexa-decanoyl-ACP:NADP+ oxidoreductase | H+ + NADPH + 15-methyl-3-oxo-hexa-decanoyl-ACP ⇌ NADP + 15-methyl-3-hydroxy-hexa-decanoyl-ACP | cytosol | 1.1.1.100 | TRUNC_070__k141_45374_17 | -
4-methyl-3-oxo-pentanoyl-ACP:NADP+ oxidoreductase | H+ + NADPH + 4-methyl-3-oxo-pentanoyl-ACP ⇌ NADP + 4-methyl-3-hydroxy-pentanoyl-ACP | cytosol | 1.1.1.100 | TRUNC_070__k141_45374_17 | -
6-methyl-3-oxo-heptanoyl-ACP:NADP+ oxidoreductase | H+ + NADPH + 6-methyl-3-oxo-heptanoyl-ACP ⇌ NADP + 6-methyl-3-hydroxy-heptanoyl-ACP | cytosol | 1.1.1.100 | TRUNC_070__k141_45374_17 | -
8-methyl-3-oxo-nonanoyl-ACP:NADP+ oxidoreductase | H+ + NADPH + 8-methyl-3-oxo-nonanoyl-ACP ⇌ NADP + 8-methyl-3-hydroxy-nonanoyl-ACP | cytosol | 1.1.1.100 | TRUNC_070__k141_45374_17 | -
10-methyl-3-oxo-undecanoyl-ACP:NADP+ oxidoreductase | H+ + NADPH + 10-methyl-3-oxo-undecanoyl-ACP ⇌ NADP + 10-methyl-3-hydroxy-undecanoyl-ACP | cytosol | 1.1.1.100 | TRUNC_070__k141_45374_17 | -
12-methyl-3-oxo-tridecanoyl-ACP:NADP+ oxidoreductase | H+ + NADPH + 12-methyl-3-oxo-tridecanoyl-ACP ⇌ NADP + 12-methyl-3-hydroxy-tridecanoyl-ACP | cytosol | 1.1.1.100 | TRUNC_070__k141_45374_17 | -
14-methyl-3-oxo-pentadecanoyl-ACP:NADP+ oxidoreductase | H+ + NADPH + 14-methyl-3-oxo-pentadecanoyl-ACP ⇌ NADP + 14-methyl-3-hydroxy-pentadecanoyl-ACP | cytosol | 1.1.1.100 | TRUNC_070__k141_45374_17 | -
3-Hydroxyoctodecanoyl-ACP:NADP+ oxidoreductase | H+ + NADPH + 3-Oxooctodecanoyl-ACP ⇌ NADP + 3-Hydroxyoctodecanoyl-ACP | cytosol | 1.1.1.100 | TRUNC_070__k141_45374_17 | -
acyl-[acyl-carrier-protein]:NAD+ oxidoreductase | H+ + NADH + trans-2,3-Dehydroacyl-[acyl-carrier protein] → NAD + Acyl-[acyl-carrier protein] | cytosol | 1.3.1.9 | TRUNC_070__k141_42102_23 | -
(3R)-3-Hydroxypalmitoyl-[acyl-carrier protein] hydro-lyase | R-3-hydroxypalmitoyl-acyl-carrierprotein- ⇌ H2O + 2-Hexadecenoyl-[acyl-carrier protein] | cytosol | 4.2.1.59 | TRUNC_070__k141_38121_33 | -
rxn07579 | H+ + NADH + (2E)-Octadecenoyl-[acp] → NAD + Stearoyl-[acyl-carrier protein] | cytosol | 1.3.1.9 | TRUNC_070__k141_42102_23 | -
3-oxoacyl-[acyl-carrier-protein] reductase (n-C12:1) | H+ + NADPH + 3-oxo-cis-dodec-5-enoyl-[acyl-carrier protein] ⇌ NADP + (R)-3-hydroxy-cis-dodec-5-enoyl-[acyl-carrier protein] | cytosol | 1.1.1.100 | TRUNC_070__k141_45374_17 | -
3-hydroxyacyl-[acyl-carrier-protein] dehydratase (n-C12:1) | (R)-3-hydroxy-cis-dodec-5-enoyl-[acyl-carrier protein] → H2O + trans-3-cis-5-dodecenoyl-[acyl-carrier protein] | cytosol | 4.2.1.59 | TRUNC_070__k141_38121_33 | -
enoyl-[acyl-carrier-protein] reductase (NADH) (n-C12:1) | H+ + NADH + trans-3-cis-5-dodecenoyl-[acyl-carrier protein] ⇌ NAD + cis-dodec-5-enoyl-[acyl-carrier protein] | cytosol | 1.3.1.9 | TRUNC_070__k141_42102_23 | -
3-oxoacyl-[acyl-carrier-protein] reductase (n-C14:1) | H+ + NADPH + 3-oxo-cis-myristol-7-eoyl-[acyl-carrier protein] ⇌ NADP + (R)-3-hydroxy-cis-myristol-7-eoyl-[acyl-carrier protein] | cytosol | 1.1.1.100 | TRUNC_070__k141_45374_17 | -
3-hydroxyacyl-[acyl-carrier-protein] dehydratase (n-C14:1) | (R)-3-hydroxy-cis-myristol-7-eoyl-[acyl-carrier protein] → H2O + trans-3-cis-7-myristoleoyl-[acyl-carrier protein] | cytosol | 4.2.1.59 | TRUNC_070__k141_38121_33 | -
enoyl-[acyl-carrier-protein] reductase (NADH) (n-C14:1) | H+ + NADH + trans-3-cis-7-myristoleoyl-[acyl-carrier protein] ⇌ NAD + Tetradecenoyl-ACP | cytosol | 1.3.1.9 | TRUNC_070__k141_42102_23 | -
3-oxoacyl-[acyl-carrier-protein] reductase (n-C16:1) | H+ + NADPH + 3-oxo-cis-palm-9-eoyl-[acyl-carrier protein] ⇌ NADP + (R)-3-hydroxy-cis-palm-9-eoyl-[acyl-carrier protein] | cytosol | 1.1.1.100 | TRUNC_070__k141_45374_17 | -
3-hydroxyacyl-[acyl-carrier-protein] dehydratase (n-C16:1) | (R)-3-hydroxy-cis-palm-9-eoyl-[acyl-carrier protein] → H2O + trans-3-cis-9-palmitoleoyl-[acyl-carrier protein] | cytosol | 4.2.1.59 | TRUNC_070__k141_38121_33 | -
enoyl-[acyl-carrier-protein] reductase (NADH) (n-C16:1) | H+ + NADH + trans-3-cis-9-palmitoleoyl-[acyl-carrier protein] ⇌ NAD + Hexadecenoyl-ACP | cytosol | 1.3.1.9 | TRUNC_070__k141_42102_23 | -
3-oxoacyl-[acyl-carrier-protein] reductase (n-C18:0) | H+ + NADPH + 3-Oxooctadecanoyl-[acyl-carrier protein] ⇌ NADP + R-3-Hydroxyoctadecanoyl-acyl-carrierprotein- | cytosol | 1.1.1.100 | TRUNC_070__k141_45374_17 | -
3-hydroxyacyl-[acyl-carrier-protein] dehydratase (n-C18:0) | R-3-Hydroxyoctadecanoyl-acyl-carrierprotein- → H2O + trans-octadec-2-enoyl-[acyl-carrier protein] | cytosol | 4.2.1.59 | TRUNC_070__k141_38121_33 | -
3-oxoacyl-[acyl-carrier-protein] reductase (n-C18:1) | H+ + NADPH + 3-oxo-cis-vacc-11-enoyl-[acyl-carrier protein] ⇌ NADP + (R)-3-hydroxy-cis-vacc-11-enoyl-[acyl-carrier protein] | cytosol | 1.1.1.100 | TRUNC_070__k141_45374_17 | -
3-hydroxyacyl-[acyl-carrier-protein] dehydratase (n-C18:1) | (R)-3-hydroxy-cis-vacc-11-enoyl-[acyl-carrier protein] → H2O + trans-3-cis-11-vacceoyl-[acyl-carrier protein] | cytosol | 4.2.1.59 | TRUNC_070__k141_38121_33 | -
enoyl-[acyl-carrier-protein] reductase (NADH) (n-C18:1) | H+ + NADH + trans-3-cis-11-vacceoyl-[acyl-carrier protein] ⇌ NAD + Octadecenoyl-ACP | cytosol | 1.3.1.9 | TRUNC_070__k141_42102_23 | -
fatty-acyl-ACP hydrolase | H2O + Octadecanoyl-ACP → H+ + ACP + ocdca | cytosol | 3.1.2.14 | - | -

Subsystem: cis-vaccenate biosynthesis